Ascorbate and aldarate metabolism in Staphylococcus aureus (strain Newman)
Subsystem of Path2Models BMID000000141319, a genome-scale metabolic model of Staphylococcus aureus (strain Newman). It holds 3 reactions and 6 genes.
The model assigns no subsystems; reactions are grouped by the KEGG pathway of their KEGG reaction, so a group may be only a fragment of its pathway. Arrows are two-way because the pipeline did not curate directions.

1. 2,5-dioxopentanoate:NADP+ 5-oxidoreductase, EC 1.2.1.-, 1.2.1.26, 1.2.1.3
   H2O + NADP(+) + 2,5-dioxopentanoate <-> 2 H(+) + 2-oxoglutarate + NADPH  (intracellular)
   Genes: NWMN_0113 or NWMN_1858 or NWMN_2026

2. R07671, EC 2.7.1.69
   ascorbate + Protein N(pi)-phospho-L-histidine <-> Protein histidine + L-ascorbate-6-phosphate  (intracellular)
   Genes: NWMN_0322 or NWMN_0323 or NWMN_0324

3. D-Glucuronolactone:NAD+ oxidoreductase, EC 1.2.1.3
   3 H(+) + NADH(2-) + D-glucarate <-> D-glucurono-6,3-lactone + 2 H2O + NAD(+)  (intracellular)
   Genes: NWMN_0113 or NWMN_1858 or NWMN_2026